Serinicoccus-marinus (paromita98/RECONSTRUCTION-OF-GENOME-SCALE-METABOLIC-MODEL): L-cysteine biosynthesis VII (from S-sulfo-L-cysteine)
Organism: Serinicoccus marinus
4 reactions.

1. acetyl-CoA:L-serine O-acetyltransferase (rxn00423_c0), EC 2.3.1.30
   Acetyl-CoA + L-Serine -> CoA + O-Acetyl-L-serine  (cytosol)

2. Glutathione:protein-disulfide oxidoreductase (rxn06256_c0), EC 1.8.4.2
   2 GSH + Insulin <-> Oxidized glutathione + Insulin dithiol  (cytosol)

3. Glutathione:protein-disulfide oxidoreductase (rxn06527_c0), EC 1.8.4.2
   Oxidized glutathione + Protein dithiol <-> 2 GSH + Protein disulfide  (cytosol)

4. glutaredoxin reductase (rxn08670_c0), EC 1.8.4.2
   2 GSH + glutaredoxin (oxidized) <-> Oxidized glutathione + glutaredoxin (reduced)  (cytosol)